De Novo Triacylglycerol Biosynthesis TG(i-22:0/18:0/i-21:0) (SMP0041809, PW042713)

Organism: Homo sapiens
Category: Metabolic

Description
A triglyceride (TG, triacylglycerol, TAG, or triacylglyceride) is an ester derived from glycerol and three fatty acids. Triglycerides are the main constituents of body fat in humans and other animals, as well as vegetable fat. They are also present in the blood to enable the bidirectional transference of adipose fat and blood glucose from the liver, and are a major component of human skin oils. (Wikipedia) De novo biosynthesis of triglycerides is also known as the phosphatidic acid pathway, and it is mainly associated with the liver and adipose tissue. All membrane-localized enzymes are coloured dark green in the image. First, dihydroxyacetone phosphate (or glycerone phosphate) from glycolysis is used by the cytosolic enzyme glycerol-3-phosphate dehydrogenase [NAD(+)] to synthesize sn-glycerol 3-phosphate. Second, the mitochondrial outer membrane enzyme glycerol-3-phosphate acyltransferase esterifies an acyl-group to the sn-1 position of sn-glycerol 3-phosphate to form 1-acyl-sn-glycerol 3-phosphate (lysophosphatidic acid or LPA). The next three steps are localized to the endoplasmic reticulum membrane. The enzyme 1-acyl-sn-glycerol-3-phosphate acyltransferase converts LPA into phosphatidic acid (1,2-diacyl-sn-glycerol 3-phosphate) by esterifying an acyl-group to the sn-2 position of the glycerol backbone. Next, magnesium-dependent phosphatidate phosphatase catalyzes the conversion of phosphatidic acid into diacylglycerol. Last, the enzyme diacylglycerol O-acyltransferase synthesizes triacylglycerol from diacylglycerol and a fatty acyl-CoA.

Proteins
Glycerol-3-phosphate acyltransferase 1, mitochondrial (GPAM, Q9HCL2); Glycerol-3-phosphate dehydrogenase [NAD(+)], cytoplasmic (GPD1, P21695); 1-acyl-sn-glycerol-3-phosphate acyltransferase alpha (AGPAT1, Q99943); Diacylglycerol O-acyltransferase 1 (DGAT1, O75907); Phosphatidate phosphatase LPIN1 (LPIN1, Q14693)

Metabolites
Coenzyme A; DG(i-22:0/18:0/0:0); Dihydroxyacetone phosphate; Glycerol 3-phosphate; Hydrogen Ion; Isodocosanoyl-CoA; Isoheneicosanoyl-CoA; LPA(i-22:0/0:0); NAD; NADH; PA(i-22:0/18:0); Phosphate; Stearoyl-CoA; TG(i-22:0/18:0/i-21:0); Water

Reactions and transport
1. NADH + Dihydroxyacetone phosphate + Hydrogen Ion => NAD + Glycerol 3-phosphate; catalyst: Glycerol-3-phosphate dehydrogenase [NAD(+)], cytoplasmic (GPD1)
2. Isodocosanoyl-CoA + Glycerol 3-phosphate => Coenzyme A + LPA(i-22:0/0:0); catalyst: Glycerol-3-phosphate acyltransferase 1, mitochondrial (GPAM)
3. Stearoyl-CoA + LPA(i-22:0/0:0) => Coenzyme A + PA(i-22:0/18:0); catalyst: 1-acyl-sn-glycerol-3-phosphate acyltransferase alpha (AGPAT1)
4. Water + PA(i-22:0/18:0) => DG(i-22:0/18:0/0:0) + Phosphate; catalyst: Phosphatidate phosphatase LPIN1 (LPIN1)
5. Isoheneicosanoyl-CoA + DG(i-22:0/18:0/0:0) => Coenzyme A + TG(i-22:0/18:0/i-21:0); catalyst: Diacylglycerol O-acyltransferase 1 (DGAT1)

Linked pathways
Glycolysis via Dihydroxyacetone phosphate

References
PMID 18238778, PMID 21873652, PMID 16214399, PMID 8944226, PMID 24549054, PMID 7772607, PMID 14702039, PMID 17974005